AGORA2 Salmonella enterica subsp enterica serovar Enteritidis str SL913: Lipopolysaccharide biosynthesis
Organism: Salmonella enterica subsp enterica serovar Enteritidis str SL913
30 reactions and 32 genes.

1. 3-deoxy-D-manno-octulosonic-acid 8-phosphate synthease, reversible (KDOPSr), EC 2.5.1.55
   D-Arabinose 5-phosphate + H2O + Phosphoenolpyruvate <=> 3-Deoxy-D-manno-octulosonate 8-phosphate + phosphate  (cytosol)
   Genes: SEEEL913_RS45720

2. 3-deoxy-manno-octulosonate-8-phosphatase (KDOPP), EC 3.1.3.45
   H2O + 3-Deoxy-D-manno-octulosonate 8-phosphate => 3-Deoxy-D-manno-2-octulosonate + phosphate  (cytosol)
   Genes: WP_000030032.1 or SEEEL913_RS42950

3. 3-deoxy-manno-octulosonate cytidylyltransferase (KDOCT2), EC 2.7.7.38
   CTP + 3-Deoxy-D-manno-2-octulosonate => CMP-3-deoxy-D-manno-octulosonate + Diphosphate  (cytosol)
   Genes: (WP_000011576.1 or SEEEL913_RS43930) or (SEEEL913_RS26695 or WP_000922422.1)

4. 3-deoxy-D-manno-octulosonic acid transferase (CDOSKT), EC 2.4.99.13
   CMP-3-deoxy-D-manno-octulosonate + KDO-lipid IV(A) <=> CMP + H+ + KDO(2)-lipid IV(A)  (cytosol)

5. Endotoxin Synthesis (lauroyl transferase) (EDTXS1), EC 2.3.1.-
   Dodecanoyl-ACP (n-C12:0ACP) + KDO(2)-lipid IV(A) => acyl carrier protein + KDO(2)-lipid IV(A) with laurate  (cytosol)
   Genes: SEEEL913_RS45040 or SEEEL913_RS43575 or SEEEL913_RS36780 or WP_000163977.1

6. Endotoxin Synthesis (myristoyl transferase) (EDTXS2), EC 2.3.1.-
   KDO(2)-lipid IV(A) with laurate + Myristoyl-ACP (n-C14:0ACP) => acyl carrier protein + KDO(2)-lipid (A)  (cytosol)
   Genes: WP_000448401.1

7. heptosyltransferase I (LPS core synthesis) (HEPT1), EC 2.4.1.-
   ADP-L-glycero-D-manno-heptose + KDO(2)-lipid (A) => ADP + H+ + heptosyl-kdo2-lipidA  (cytosol)
   Genes: SEEEL913_RS25705

8. heptosyltransferase II (LPS core synthesis) (HEPT2), EC 2.4.1.-
   ADP-L-glycero-D-manno-heptose + heptosyl-kdo2-lipidA => ADP + H+ + heptosyl-heptosyl-kdo2-lipidA  (cytosol)
   Genes: SEEEL913_RS25710

9. LPS heptose kinase I (LPS core synthesis) (HEPK1), EC 2.7.1.166
   ATP + heptosyl-heptosyl-kdo2-lipidA => ADP + H+ + phospho-heptosyl-heptosyl-kdo2-lipidA  (cytosol)
   Genes: SEEEL913_RS25660

10. heptosyltransferase III (LPS core synthesis) (HEPT3), EC 2.4.1.-
   ADP-L-glycero-D-manno-heptose + phospho-heptosyl-heptosyl-kdo2-lipidA => ADP + H+ + heptosyl-phospho-heptosyl-heptosyl-kdo2-lipidA  (cytosol)
   Genes: SEEEL913_RS25650

11. LPS heptose kinase II (LPS core synthesis) (HEPK2), EC 2.7.1.167
   ATP + heptosyl-phospho-heptosyl-heptosyl-kdo2-lipidA => ADP + H+ + phospho-heptosyl-phospho-heptosyl-heptosyl-kdo2-lipidA  (cytosol)
   Genes: SEEEL913_RS25685

12. 3-deoxy-D-manno-octulosonic acid transferase III (LPS core biosynthesis) (MOAT3C), EC 2.4.99.12
   CMP-3-deoxy-D-manno-octulosonate + phospho-heptosyl-phospho-heptosyl-heptosyl-kdo2-lipidA => CMP + H+ + kdo-phospho-heptosyl-phospho-heptosyl-heptosyl-kdo2-lipidA  (cytosol)
   Genes: SEEEL913_RS25690

13. rhamnosyltransferase I (LPS core biosynthesis) (RHAT1), EC 2.4.1.-
   dTDP-L-rhamnose + kdo-phospho-heptosyl-phospho-heptosyl-heptosyl-kdo2-lipidA => dTDP + H+ + inner core oligosaccharide lipid A (E coli)  (cytosol)

14. glucosyltransferase I (LPS core synthesis) (GLCTR1), EC 2.4.1.-
   inner core oligosaccharide lipid A (E coli) + UDPglucose => glucosyl-inner core oligosaccharide lipid A + H+ + UDP  (cytosol)
   Genes: SEEEL913_RS25655

15. galactosyltransferase I (LPS core synthesis) (GALT1), EC 2.4.1.-
   glucosyl-inner core oligosaccharide lipid A + UDPglucose => galactosyl-glucosyl-inner core oligosaccharide lipid A + H+ + UDP  (cytosol)
   Genes: SEEEL913_RS25670

16. glucosyltransferase II (LPS core synthesis) (GLCTR2), EC 2.4.1.-
   galactosyl-glucosyl-inner core oligosaccharide lipid A + UDPglucose => glucosyl-galactosyl-glucosyl-inner core oligosaccharide lipid A + H+ + UDP  (cytosol)

17. glucosyltransferase III (LPS core synthesis) (GLCTR3), EC 2.4.1.-
   glucosyl-galactosyl-glucosyl-inner core oligosaccharide lipid A + UDPglucose => glucosyl-glucosyl-galactosyl-glucosyl-inner core oligosaccharide lipid A + H+ + UDP  (cytosol)

18. heptosyltransferase IV (LPS core synthesis) (HEPT4), EC 2.4.1.56
   ADP-L-glycero-D-manno-heptose + glucosyl-glucosyl-galactosyl-glucosyl-inner core oligosaccharide lipid A => ADP + core oligosaccharide lipid A + H+  (cytosol)
   Genes: SEEEL913_RS25695

19. 3-deoxy-D-manno-octulosonic acid transferase (MOAT), EC 2.4.99.12
   CMP-3-deoxy-D-manno-octulosonate + 2,3,23-Tetrakis(beta-hydroxymyristoyl)-D-glucosaminyl-1,6-beta-D-glucosamine 1,4-bisphosphate => CMP + H+ + KDO-lipid IV(A)  (cytosol)

20. sedoheptulose 7-phosphate isomerase (reversible) (S7PIr), EC 5.3.1.-
   Sedoheptulose 7-phosphate <=> D-Glycero-D-manno-heptose 7-phosphate  (cytosol)

21. D-glycero-D-manno-heptose 7-phosphate kinase (GMHEPK), EC 2.7.1.167, 2.7.7.70
   ATP + D-Glycero-D-manno-heptose 7-phosphate => ADP + D-Glycero-D-manno-heptose 1,7-bisphosphate + H+  (cytosol)

22. D-glycero-D-manno-heptose 1,7-bisphosphate phosphatase (GMHEPPA), EC 3.1.3.82, 3.1.3.83
   D-Glycero-D-manno-heptose 1,7-bisphosphate + H2O => D-Glycero-D-manno-heptose 1-phosphate + phosphate  (cytosol)
   Genes: SEEEL913_RS26825

23. D-glycero-D-manno-hepose 1-phosphate adenyltransferase (GMHEPAT), EC 2.7.1.167, 2.7.7.70
   ATP + D-Glycero-D-manno-heptose 1-phosphate + H+ => ADP-D-glycero-D-manno-heptose + Diphosphate  (cytosol)

24. ADP-D-glycero-D-manno-heptose epimerase (AGMHE), EC 5.1.3.20
   ADP-D-glycero-D-manno-heptose => ADP-L-glycero-D-manno-heptose  (cytosol)
   Genes: SEEEL913_RS25715

25. dTDP-4-dehydrorhamnose reductase, reversible (TDPDRRr), EC 1.1.1.133
   dTDP-4-dehydro-6-deoxy-L-mannose(2-) + H+ + NADPH <=> dTDP-L-rhamnose + NADP+  (cytosol)
   Genes: SEEEL913_RS40660 or SEEEL913_RS40660

26. UDP-3-O-acetylglucosamine deacetylase (UHGADA), EC 3.5.1.108
   H2O + UDP-3-O-(3-hydroxytetradecanoyl)-N-acetylglucosamine => Acetate + UDP-3-O-(3-hydroxytetradecanoyl)-D-glucosamine  (cytosol)
   Genes: WP_000595487.1 or SEEEL913_RS41605

27. UDP-3-O-(3-hydroxymyristoyl)glucosamine acyltransferase (U23GAAT), EC 2.3.1.191
   (R)-3-Hydroxytetradecanoyl-[acyl-carrier protein] + UDP-3-O-(3-hydroxytetradecanoyl)-D-glucosamine => acyl carrier protein + H+ + UDP-2,3-bis(3-hydroxytetradecanoyl)glucosamine  (cytosol)
   Genes: SEEEL913_RS26715

28. Lipid A disaccaride synthase (LPADSS), EC 2.4.1.182
   2,3-Bis(3-hydroxytetradecanoyl)-beta-D-glucosaminyl 1-phosphate + UDP-2,3-bis(3-hydroxytetradecanoyl)glucosamine => H+ + Lipid A Disaccharide + UDP  (cytosol)
   Genes: WP_000741216.1 or SEEEL913_RS26730

29. Tetraacyldisaccharide 4kinase (TDSK), EC 2.7.1.130
   ATP + Lipid A Disaccharide => ADP + H+ + 2,3,23-Tetrakis(beta-hydroxymyristoyl)-D-glucosaminyl-1,6-beta-D-glucosamine 1,4-bisphosphate  (cytosol)
   Genes: WP_000561676.1 or SEEEL913_RS43915

30. UDP-sugar hydrolase (USHD), EC 3.6.1.45
   H2O + UDP-2,3-bis(3-hydroxytetradecanoyl)glucosamine => 2 H+ + 2,3-Bis(3-hydroxytetradecanoyl)-beta-D-glucosaminyl 1-phosphate + UMP  (cytosol)
   Genes: SEEEL913_RS37650

Genes: SEEEL913_RS25715, SEEEL913_RS45040, SEEEL913_RS43575, SEEEL913_RS36780, WP_000163977.1, WP_000448401.1, SEEEL913_RS25670, SEEEL913_RS25655, SEEEL913_RS26825, SEEEL913_RS25660, SEEEL913_RS25685, SEEEL913_RS25705, SEEEL913_RS25710, SEEEL913_RS25650, SEEEL913_RS25695, WP_000011576.1, SEEEL913_RS43930, SEEEL913_RS26695, WP_000922422.1, WP_000030032.1, SEEEL913_RS42950, SEEEL913_RS45720, WP_000741216.1, SEEEL913_RS26730, SEEEL913_RS25690, SEEEL913_RS40660, WP_000561676.1, SEEEL913_RS43915, SEEEL913_RS26715, WP_000595487.1, SEEEL913_RS41605, SEEEL913_RS37650